Path2Models BMID000000141710: Polyketide sugar unit biosynthesis
Organism: Burkholderia phymatum (strain DSM 17167 / STM815)
4 reactions and 14 genes.
The model assigns no subsystems; reactions are grouped by the KEGG pathway of their KEGG reaction, so a group may be only a fragment of its pathway. Arrows are two-way because the pipeline did not curate directions.

1. dTDP-6-deoxy-L-talose:NADP+ 4-oxidoreductase (MNXR19172_i), EC 1.1.1.133, 1.1.1.134
   H(+) + dTDP-4-dehydro-6-deoxy-L-mannose(2-) + NADPH <-> NADP(+) + dTDP-6-deoxy-beta-L-mannose  (intracellular)
   Genes: Bphy_1969 or Bphy_2316 or MetaCyc_GI4Z_2013_MONOMER or MetaCyc_GI4Z_2366_MONOMER
   KEGG R02776, R02777

2. dTDP-4-dehydro-6-deoxy-D-glucose 3,5-epimerase (MNXR20325_i), EC 5.1.3.13
   dTDP-4-dehydro-6-deoxy-L-mannose(2-) <-> dTDP-4-dehydro-6-deoxy-alpha-D-glucose  (intracellular)
   Genes: Bphy_2317 or MetaCyc_GI4Z_2367_MONOMER
   KEGG R06514

3. dTDPglucose 4,6-hydro-lyase (MNXR5009_i), EC 4.2.1.46
   H2O + dTDP-4-dehydro-6-deoxy-alpha-D-glucose <-> dTDP-alpha-D-glucose  (intracellular)
   Genes: Bphy_2319 or Bphy_2995 or Bphy_5243 or MetaCyc_GI4Z_6803_MONOMER or MetaCyc_GI4Z_2369_MONOMER
   KEGG R06513

4. dTTP:alpha-D-glucose-1-phosphate thymidylyltransferase (MNXR31449_i), EC 2.7.7.24, 2.7.7.33
   H(+) + diphosphate(3-) + dTDP-alpha-D-glucose <-> H(+) + dTTP(3-) + alpha-D-glucose 1-phosphate(2-)  (intracellular)
   Genes: Bphy_2318 or MetaCyc_GI4Z_6804_MONOMER or MetaCyc_GI4Z_2368_MONOMER
   KEGG R02328

Genes: Bphy_1969, Bphy_2316, MetaCyc_GI4Z_2013_MONOMER, MetaCyc_GI4Z_2366_MONOMER, Bphy_2317, MetaCyc_GI4Z_2367_MONOMER, Bphy_2319, Bphy_2995, Bphy_5243, MetaCyc_GI4Z_6803_MONOMER, MetaCyc_GI4Z_2369_MONOMER, Bphy_2318, MetaCyc_GI4Z_6804_MONOMER, MetaCyc_GI4Z_2368_MONOMER